Organism: Homo sapiens
Category: Metabolite Pathway / Metabolic

Description
A triglyceride (TG, triacylglycerol, TAG, or triacylglyceride) is an ester derived from glycerol and three fatty acids. Triglycerides are the main constituents of body fat in humans and other animals, as well as vegetable fat. They are also present in the blood to enable the bidirectional transference of adipose fat and blood glucose from the liver, and are a major component of human skin oils. (Wikipedia) De novo biosynthesis of triglycerides is also known as the phosphatidic acid pathway, and it is mainly associated with the liver and adipose tissue. All membrane-localized enzymes are coloured dark green in the image. First, dihydroxyacetone phosphate (or glycerone phosphate) from glycolysis is used by the cytosolic enzyme glycerol-3-phosphate dehydrogenase [NAD(+)] to synthesize sn-glycerol 3-phosphate. Second, the mitochondrial outer membrane enzyme glycerol-3-phosphate acyltransferase esterifies an acyl-group to the sn-1 position of sn-glycerol 3-phosphate to form 1-acyl-sn-glycerol 3-phosphate (lysophosphatidic acid or LPA). The next three steps are localized to the endoplasmic reticulum membrane. The enzyme 1-acyl-sn-glycerol-3-phosphate acyltransferase converts LPA into phosphatidic acid (1,2-diacyl-sn-glycerol 3-phosphate) by esterifying an acyl-group to the sn-2 position of the glycerol backbone. Next, magnesium-dependent phosphatidate phosphatase catalyzes the conversion of phosphatidic acid into diacylglycerol. Last, the enzyme diacylglycerol O-acyltransferase synthesizes triacylglycerol from diacylglycerol and a fatty acyl-CoA.

Reactions and transport
1. NADH + Dihydroxyacetone phosphate + Hydrogen Ion => NAD + Glycerol 3-phosphate; enzyme: Glycerol-3-phosphate dehydrogenase [NAD(+)], cytoplasmic (GPD1)
2. Pentadecanoyl-CoA + Glycerol 3-phosphate => Coenzyme A + LPA(15:0/0:0); enzyme: Glycerol-3-phosphate acyltransferase 1, mitochondrial (GPAM)
3. LPA(15:0/0:0) + Docosadienoyl-CoA => Coenzyme A + PA(15:0/22:2(13Z,16Z)); enzyme: 1-acyl-sn-glycerol-3-phosphate acyltransferase alpha (AGPAT1)
4. Water + PA(15:0/22:2(13Z,16Z)) => DG(15:0/22:2(13Z,16Z)/0:0) + Phosphate; enzyme: Phosphatidate phosphatase LPIN1 (LPIN1)
5. Palmityl-CoA + DG(15:0/22:2(13Z,16Z)/0:0) => Coenzyme A + TG(15:0/22:2(13Z,16Z)/16:0); enzyme: Diacylglycerol O-acyltransferase 1 (DGAT1)

Linked pathways
Glycolysis via Dihydroxyacetone phosphate

Proteins
Glycerol-3-phosphate acyltransferase 1, mitochondrial (GPAM, Q9HCL2); Glycerol-3-phosphate dehydrogenase [NAD(+)], cytoplasmic (GPD1, P21695); 1-acyl-sn-glycerol-3-phosphate acyltransferase alpha (AGPAT1, Q99943); Diacylglycerol O-acyltransferase 1 (DGAT1, O75907); Phosphatidate phosphatase LPIN1 (LPIN1, Q14693)

Metabolites
Coenzyme A; DG(15:0/22:2(13Z,16Z)/0:0); Dihydroxyacetone phosphate; Docosadienoyl-CoA; Glycerol 3-phosphate; Hydrogen Ion; LPA(15:0/0:0); NAD; NADH; PA(15:0/22:2(13Z,16Z)); Palmityl-CoA; Pentadecanoyl-CoA; Phosphate; TG(15:0/22:2(13Z,16Z)/16:0); Water

References
PMID 18238778, PMID 21873652, PMID 16214399, PMID 8944226, PMID 24549054, PMID 7772607, PMID 14702039, PMID 17974005

Pathway: De Novo Triacylglycerol Biosynthesis TG(15:0/22:2(13Z,16Z)/16:0) (SMP0017381, PW018256)